One subsystem of AGORA2 Micrococcus luteus NCTC 2665, a genome-scale metabolic model of Micrococcus luteus NCTC 2665, version 2.01: 13 reactions and 10 genes.
Reactions are grouped by the subsystem they have in other AGORA2 strains.

1. arabinose isomerase, EC 5.3.1.3
   D-Arabinose <=> D-ribulose  (cytoplasm)

2. D-Ribulokinase, EC 2.7.1.47
   ATP + D-ribulose => ADP + proton + D-ribulose 5-phosphate(2-)  (cytoplasm)

3. Ribulose 5-Phosphate 3-Epimerase, EC 5.1.3.1
   D-ribulose 5-phosphate(2-) <=> D-xylulose 5-phosphate(2-)  (cytoplasm)
   Genes: g.1629.peg.536

4. Transketolase, EC 2.2.1.1
   alpha-D-Ribose 5-phosphate + D-xylulose 5-phosphate(2-) <=> Glyceraldehyde 3-phosphate + Sedoheptulose 7-phosphate  (cytoplasm)
   Genes: 465515.4.1085_42.peg

5. 2-Deoxy-D-ribose-5-phosphate acetaldehyde-lyase, EC 4.1.2.4
   2-deoxy-D-ribose 5-phosphate(2-) <=> Acetaldehyde + Glyceraldehyde 3-phosphate  (cytoplasm)
   Genes: g.1629.peg.1396

6. Transaldolase, EC 2.2.1.2
   Glyceraldehyde 3-phosphate + Sedoheptulose 7-phosphate <=> D-Erythrose 4-phosphate + D-Fructose 6-phosphate  (cytoplasm)
   Genes: 465515.4.1084_41.peg

7. Sedoheptulose 1,7-bisphosphate D-glyceraldehyde-3-phosphate-lyase, EC 4.1.2.13
   Sedoheptulose 1,7-bisphosphate <=> Dihydroxyacetone phosphate + D-Erythrose 4-phosphate  (cytoplasm)
   Genes: g.1629.peg.545 or g.1629.peg.156

8. Transketolase, EC 2.2.1.1
   D-Erythrose 4-phosphate + D-xylulose 5-phosphate(2-) <=> D-Fructose 6-phosphate + Glyceraldehyde 3-phosphate  (cytoplasm)
   Genes: 465515.4.1085_42.peg

9. ATPSedoheptulose 7-phosphate 1-phosphotransferase, EC 2.7.1.11
   ATP + Sedoheptulose 7-phosphate => ADP + proton + Sedoheptulose 1,7-bisphosphate  (cytoplasm)
   Genes: g.1629.peg.204

10. Ribose-5-Phosphate Isomerase, EC 5.3.1.6
   alpha-D-Ribose 5-phosphate <=> D-ribulose 5-phosphate(2-)  (cytoplasm)
   Genes: 465515.4.peg.935

11. Phosphogluconate Dehydrogenase, EC 1.1.1.351, 1.1.1.44
   6-Phospho-D-gluconate + Nicotinamide adenine dinucleotide phosphate => Carbon dioxide + Nicotinamide adenine dinucleotide phosphate - reduced + D-ribulose 5-phosphate(2-)  (cytoplasm)
   Genes: 465515.4.903_18.peg

12. Phosphoribosylpyrophosphate Synthetase, EC 2.7.6.1
   ATP + alpha-D-Ribose 5-phosphate <=> AMP + proton + 5-Phospho-alpha-D-ribose 1-diphosphate  (cytoplasm)
   Genes: g.1629.peg.1290

13. Xylulokinase, EC 2.7.1.17
   ATP + D-xylulose => ADP + proton + D-xylulose 5-phosphate(2-)  (cytoplasm)

Subsystem: Pentose phosphate pathway